Lactobacillus salivarius DSM 20555 = ATCC 11741 (Tjmoutinho/Lactobacillus): Drug metabolism - cytochrome P450
Organism: Ligilactobacillus salivarius DSM 20555 = ATCC 11741
3 reactions and 3 genes.
The model file names no subsystems; reactions are grouped by the subsystem or pathway that their identifiers have in BiGG, VMH, KEGG or MetaCyc, so a group may be only a fragment of its pathway.

reaction | equation | compartment | EC | gene rule | PMID
4-hydroxy-5-phenyltetrahydro-1,3-oxazin-2-one:NAD+ oxidoreductase | NAD + 4-Hydroxy-5-phenyltetrahydro-1,3-oxazin-2-one ⇌ NADH + H+ + 5-Phenyl-1,3-oxazinane-2,4-dione | cytosol | 1.1.1.1 | 1423799_._3_._peg_._1944 or 1423799_._3_._peg_._507 or 1423799_._3_._peg_._699 | -
alcophosphamide:NAD+ oxidoreductase | NADH + H+ + Aldophosphamide ⇌ NAD + Alcophosphamide | cytosol | 1.1.1.1 | 1423799_._3_._peg_._1944 or 1423799_._3_._peg_._507 or 1423799_._3_._peg_._699 | -
2-phenyl-1,3-propanediol monocarbamate:NAD+ oxidoreductase | NAD + 2-Phenyl-1,3-propanediol monocarbamate ⇌ NADH + H+ + 3-Carbamoyl-2-phenylpropionaldehyde | cytosol | 1.1.1.1 | 1423799_._3_._peg_._1944 or 1423799_._3_._peg_._507 or 1423799_._3_._peg_._699 | -

Genes: 1423799_._3_._peg_._1944, 1423799_._3_._peg_._507, 1423799_._3_._peg_._699